DNA replication - Selenomonas sp. oral taxon 136
KEGG pathway selo03030
Organism: Selenomonas sp. oral taxon 136 (Prokaryotes > Bacteria > other Bacillota > Selenomonas)
Derived from the reference map by orthology, which does not show that the pathway is active here.
Class: Genetic Information Processing > Replication and repair

Genes
  AXE86_01315: DNA polymerase III subunit epsilon [K02342; EC 2.7.7.7]
  dnaE (AXE86_10930): DNA polymerase III subunit alpha [K02337; EC 2.7.7.7]
  AXE86_03180: DNA polymerase III subunit alpha [K03763; EC 2.7.7.7]
  AXE86_03900: DNA polymerase III subunit gamma/tau [K02343; EC 2.7.7.7]
  AXE86_03435: DNA polymerase III subunit delta' [K02341; EC 2.7.7.7]
  AXE86_07575: DNA polymerase III subunit delta [K02340; EC 2.7.7.7]
  AXE86_05695: DNA polymerase III subunit beta [K02338; EC 2.7.7.7]
  AXE86_05405: replicative DNA helicase [K02314; EC 5.6.2.3]
  AXE86_04505: DNA primase [K02316; EC 2.7.7.101]
  AXE86_00480: single-stranded DNA-binding protein [K03111]
  AXE86_09620: single-stranded DNA-binding protein [K03111]
  AXE86_03630: ribonuclease H [K03469; EC 3.1.26.4]
  AXE86_00310: ribonuclease HII [K03470; EC 3.1.26.4]
  AXE86_00280: DNA ligase (NAD(+)) LigA [K01972; EC 6.5.1.2]
